AGORA2 Klebsiella pneumoniae KP 11: Fluorobenzoate degradation
Organism: Klebsiella pneumoniae KP 11
10 reactions and 4 genes.
Reactions are grouped by the subsystem they have in other AGORA2 strains.

1. 2-fluorobenzoate,NADH:oxygen oxidoreductase (1,2-hydroxylating)
   2-Fluorobenzoate + H+ + NADH + O2 → 2-Fluorocyclohexadiene-cis,cis-1,2-diol-1-carboxylate + NAD+  (cytoplasm)
   Genes: WP_004151769.1

2. 2-fluorobenzoate,NADH:oxygen oxidoreductase (1,2-hydroxylating)
   2-Fluorobenzoate + H+ + NADH + O2 → 6-Fluorocyclohexadiene-cis,cis-1,2-diol-1-carboxylate + NAD+  (cytoplasm)
   Genes: WP_004151769.1

3. 3-fluorobenzoate,NADH:oxygen oxidoreductase (1,2-hydroxylating)
   3-Fluorobenzoate + H+ + NADH + O2 → 3-Fluorocyclohexadiene-cis,cis-1,2-diol-1-carboxylate + NAD+  (cytoplasm)
   Genes: WP_004151769.1

4. 3-fluorocyclohexadiene-cis,cis-1,2-diol-1-carboxylate:NAD+oxidoreductase (decarboxylating)
   3-Fluorocyclohexadiene-cis,cis-1,2-diol-1-carboxylate + NAD+ → 3-Fluorocatechol + CO2 + NADH  (cytoplasm)
   Genes: WP_020803779.1

5. 3-fluorocatechol:oxygen 1,2-oxidoreductase
   3-Fluorocatechol + O2 ⇌ 2-Fluoro-cis,cis-muconate + 2 H+  (cytoplasm)
   Genes: HK52_RS26870 or WP_020803466.1

6. 3-fluorobenzoate,NADH:oxygen oxidoreductase (1,2-hydroxylating)
   3-Fluorobenzoate + H+ + NADH + O2 → 5-Fluorocyclohexadiene-cis,cis-1,2-diol-1-carboxylate + NAD+  (cytoplasm)
   Genes: WP_004151769.1

7. 5-Fluorocyclohexadiene-cis,cis-1,2-diol-1-carboxylate:NAD+oxidoreductase (decarboxylating)
   5-Fluorocyclohexadiene-cis,cis-1,2-diol-1-carboxylate + NAD+ ⇌ 4-Fluorocatechol + CO2 + NADH  (cytoplasm)
   Genes: WP_020803779.1

8. 4-fluorocyclohexadiene-cis,cis-1,2-diol-1-carboxylate:NAD+oxidoreductase (decarboxylating)
   4-Fluorocyclohexadiene-cis,cis-1,2-diol-1-carboxylate + NAD+ ⇌ 4-Fluorocatechol + CO2 + NADH  (cytoplasm)
   Genes: WP_020803779.1

9. 4-fluorocatechol:oxygen 1,2-oxidoreductase
   4-Fluorocatechol + O2 ⇌ 3-Fluoro-cis,cis-muconate + 2 H+  (cytoplasm)
   Genes: HK52_RS26870 or WP_020803466.1

10. 4-fluorobenzoate,NADH:oxygen oxidoreductase (1,2-hydroxylating)
   4-Fluorobenzoate + H+ + NADH + O2 → 4-Fluorocyclohexadiene-cis,cis-1,2-diol-1-carboxylate + NAD+  (cytoplasm)
   Genes: WP_004151769.1

Genes: WP_004151769.1, WP_020803779.1, HK52_RS26870, WP_020803466.1